Actinobacillus pleuropneumoniae L20 (Tharos-ux/miscoto_tp): Fructose and mannose metabolism
Organism: Actinobacillus pleuropneumoniae serovar 5b str. L20
14 reactions and 14 genes.

1. L-fucose isomerase (FCI), EC 5.3.1.25
   L-fucose <-> L-fuculose  (cytosol)
   Genes: g.1403.peg.918

2. L-fuculokinase (FCLK), EC 2.7.1.51
   ATP + L-fuculose -> H+ + ADP + L-Fuculose 1-phosphate  (cytosol)
   Genes: g.1403.peg.103

3. L-fuculose 1-phosphate aldolase (FCLPA), EC 4.1.2.17
   L-Fuculose 1-phosphate <-> Dihydroxyacetone phosphate + (S)-lactaldehyde  (cytosol)
   Genes: g.1403.peg.338

4. D-Fructose 1-phosphate D-glyceraldehyde-3-phosphate-lyase (FBA2), EC 4.1.2.13
   D-Fructose 1-phosphate <-> D-Glyceraldehyde + Dihydroxyacetone phosphate  (cytosol)
   Genes: g.1403.peg.734

5. triokinase (TRIOK), EC 2.7.1.28
   ATP + D-Glyceraldehyde -> H+ + ADP + Glyceraldehyde 3-phosphate  (cytosol)
   Genes: g.1403.peg.410

6. Fucokinase (FK), EC 2.7.1.52
   ATP + L-fucose -> H+ + ADP + L-Fucose 1-phosphate  (cytosol)
   Genes: g.1403.peg.1829

7. hexokinase (D-mannose:ATP) (HEX4), EC 2.7.1.7
   ATP + D-Mannose -> H+ + ADP + D-Mannose 6-phosphate  (cytosol)

8. mannose-6-phosphate isomerase (MAN6PI), EC 5.3.1.8
   D-Mannose 6-phosphate <-> D-Fructose 6-phosphate  (cytosol)
   Genes: g.1403.peg.773

9. mannitol-1-phosphate 5-dehydrogenase (M1PD), EC 1.1.1.17
   NAD+ + D-Mannitol 1-phosphate <-> H+ + NADH + D-Fructose 6-phosphate  (cytosol)
   Genes: g.1403.peg.560 or g.1403.peg.560

10. phosphomannomutase (PMANM), EC 5.4.2.8
   D-Mannose 1-phosphate <-> D-Mannose 6-phosphate  (cytosol)
   Genes: g.1403.peg.1039

11. rhamnulokinase (RMK), EC 2.7.1.5
   ATP + L-Rhamnulose -> H+ + ADP + L-Rhamnulose 1-phosphate  (cytosol)
   Genes: g.1403.peg.13

12. xylose isomerase (XYLI2), EC 5.3.1.5
   D-glucose <-> D-Fructose  (cytosol)
   Genes: g.1403.peg.1897 or g.1403.peg.572

13. hexokinase (D-fructose:ATP) (HEX7), EC 2.7.1.1
   ATP + D-Fructose -> H+ + ADP + D-Fructose 6-phosphate  (cytosol)
   Genes: g.1403.peg.1449

14. ketohexokinase (KHK), EC 2.7.1.3
   ATP + D-Fructose -> H+ + ADP + D-Fructose 1-phosphate  (cytosol)
   Genes: g.1403.peg.826

Genes: g.1403.peg.734, g.1403.peg.918, g.1403.peg.103, g.1403.peg.338, g.1403.peg.1829, g.1403.peg.1449, g.1403.peg.826, g.1403.peg.560, g.1403.peg.773, g.1403.peg.1039, g.1403.peg.13, g.1403.peg.410, g.1403.peg.1897, g.1403.peg.572